Lipopolysaccharide Biosynthesis / Recycling in Succiniclasticum ruminis DSM 9236
Subsystem of EMBL GEMs Succiniclasticum ruminis DSM 9236, a genome-scale metabolic model of Succiniclasticum ruminis DSM 9236. It holds 60 reactions and 22 genes.
The model file names no subsystems; reactions are grouped by the subsystem or pathway that their identifiers have in BiGG, VMH, KEGG or MetaCyc, so a group may be only a fragment of its pathway.

1. 3-deoxy -D-manno-octulosonic -acid 8-phosphate synthase (KDOPS), EC 2.5.1.55
   D-Arabinose 5-phosphate + H2O + Phosphoenolpyruvate → 3-Deoxy-D-manno-octulosonate 8-phosphate + Phosphate  (cytosol)
   Genes: WP_093913793.1

2. 3-deoxy-manno-octulosonate-8-phosphatase (KDOPP), EC 3.1.3.45
   H2O + 3-Deoxy-D-manno-octulosonate 8-phosphate → 3-Deoxy-D-manno-2-octulosonate + Phosphate  (cytosol)
   Genes: WP_093913795.1

3. 3-deoxy-manno-octulosonate cytidylyltransferase (KDOCT2), EC 2.7.7.38
   CTP + 3-Deoxy-D-manno-2-octulosonate → CMP-3-deoxy-D-manno-octulosonate + Diphosphate  (cytosol)
   Genes: WP_093913792.1

4. 3-deoxy-D-manno-octulosonic acid transferase (MOAT), EC 2.4.99.12
   CMP-3-deoxy-D-manno-octulosonate + 2,3,2'3'-Tetrakis(beta-hydroxymyristoyl)-D-glucosaminyl-1,6-beta-D-glucosamine 1,4'-bisphosphate → CMP + H+ + KDO-lipid IV(A)  (cytosol)
   Genes: WP_093912380.1

5. 3-deoxy-D-manno-octulosonic acid transferase (MOAT2), EC 2.4.99.13
   CMP-3-deoxy-D-manno-octulosonate + KDO-lipid IV(A) → CMP + H+ + KDO(2)-lipid IV(A)  (cytosol)
   Genes: WP_093912380.1

6. Endotoxin Synthesis (lauroyl transferase) (EDTXS1), EC 2.3.1.241
   Dodecanoyl-ACP (n-C12:0ACP) + KDO(2)-lipid IV(A) → Acyl carrier protein + KDO(2)-lipid IV(A) with laurate  (cytosol)
   Genes: WP_093913786.1

7. UDP-N-acetylglucosamine acyltransferase (UAGAAT), EC 2.3.1.129
   (R)-3-Hydroxytetradecanoyl-[acyl-carrier protein] + UDP-N-acetyl-D-glucosamine ⇌ Acyl carrier protein + UDP-3-O-(3-hydroxytetradecanoyl)-N-acetylglucosamine  (cytosol)
   Genes: WP_093913789.1

8. UDP-3-O-acetylglucosamine deacetylase (UHGADA), EC 3.5.1.108
   H2O + UDP-3-O-(3-hydroxytetradecanoyl)-N-acetylglucosamine → Acetate + UDP-3-O-(3-hydroxytetradecanoyl)-D-glucosamine  (cytosol)
   Genes: WP_093913787.1

9. UDP-3-O-(3-hydroxymyristoyl)glucosamine acyltransferase (U23GAAT), EC 2.3.1.191
   (R)-3-Hydroxytetradecanoyl-[acyl-carrier protein] + UDP-3-O-(3-hydroxytetradecanoyl)-D-glucosamine → Acyl carrier protein + H+ + UDP-2,3-bis(3-hydroxytetradecanoyl)glucosamine  (cytosol)
   Genes: WP_093913785.1

10. Lipid A disaccaride synthase (LPADSS), EC 2.4.1.182
   2,3-Bis(3-hydroxytetradecanoyl)-beta-D-glucosaminyl 1-phosphate + UDP-2,3-bis(3-hydroxytetradecanoyl)glucosamine → H+ + Lipid A Disaccharide + UDP  (cytosol)
   Genes: WP_093913790.1

11. Tetraacyldisaccharide 4'kinase (TDSK), EC 2.7.1.130
   ATP + Lipid A Disaccharide → ADP + H+ + 2,3,2'3'-Tetrakis(beta-hydroxymyristoyl)-D-glucosaminyl-1,6-beta-D-glucosamine 1,4'-bisphosphate  (cytosol)

12. UDP-sugar hydrolase (USHD), EC 3.6.1.54
   H2O + UDP-2,3-bis(3-hydroxytetradecanoyl)glucosamine → 2 H+ + 2,3-Bis(3-hydroxytetradecanoyl)-beta-D-glucosaminyl 1-phosphate + UMP  (cytosol)

13. Endotoxin Synthesis (myristoyl transferase) (EDTXS2), EC 2.3.1.243
   KDO(2)-lipid IV(A) with laurate + Myristoyl-ACP (n-C14:0ACP) → Acyl carrier protein + KDO(2)-lipid (A)  (cytosol)

14. Heptosyltransferase I (LPS core synthesis) (HEPT1), EC 2.4
   ADP-L-glycero-D-manno-heptose + KDO(2)-lipid (A) → ADP + H+ + Heptosyl-kdo2-lipidA  (cytosol)

15. Heptosyltransferase II (LPS core synthesis) (HEPT2), EC 2
   ADP-L-glycero-D-manno-heptose + Heptosyl-kdo2-lipidA → ADP + H+ + Heptosyl-heptosyl-kdo2-lipidA  (cytosol)
   Genes: WP_093912579.1

16. Glucosyltransferase (LPS core synthesis) (glucosyl-(1->4Hep1)-heptosyl-(1->3)-heptosyl-(1->5)-kdo2-lipidA) (GLCTR4)
   Heptosyl-heptosyl-kdo2-lipidA + UDPglucose → H+ + UDP + Glucosyl-heptosyl-heptosyl-kdo2-lipidA  (cytosol)
   Genes: WP_093913280.1

17. Heptosyltransferase (LPS core synthesis) (heptosyl-(1->3Hep2)-glucosyl-(1->4Hep1)-heptosyl-(1->3)-heptosyl-(1->5)-kdo2-lipidA) (HEPT5)
   ADP-L-glycero-D-manno-heptose + Glucosyl-heptosyl-heptosyl-kdo2-lipidA → ADP + H+ + Heptosyl-glucosyl-heptosyl-heptosyl-kdo2-lipidA  (cytosol)

18. Geobacter metallireucens modelified lipid A transport via ABC system (periplasm) (GM1LIPAabcpp)
   ATP [cytosol] + H2O [cytosol] + Heptosyl-glucosyl-heptosyl-heptosyl-kdo2-lipidA [cytosol] → ADP [cytosol] + H+ [cytosol] + Phosphate [cytosol] + Heptosyl-glucosyl-heptosyl-heptosyl-kdo2-lipidA [periplasm]
   Genes: WP_093913791.1

19. 4-amino-4-deoxy-L-arabinotransferase (LPS lipid A modification, periplasmic face of membrane)) (LA4NTGM1pp)
   Undecaprenyl phosphate-4-amino-4-deoxy-L-arabinose + Heptosyl-glucosyl-heptosyl-heptosyl-kdo2-lipidA → Undecaprenyl phosphate + 4-Amino-4-deoxy-L-arabinose modified core oligosaccharide lipid A (G. metallireducens, variant 1)  (periplasm)
   Genes: WP_093913937.1

20. G. metallireducens core lipid A transport via ABC system (periplasm to extracellular) (GM1LIPAabctex)
   ATP [cytosol] + H2O [cytosol] + 4-Amino-4-deoxy-L-arabinose modified core oligosaccharide lipid A (G. metallireducens, variant 1) [periplasm] → ADP [cytosol] + H+ [cytosol] + Phosphate [cytosol] + 4-Amino-4-deoxy-L-arabinose modified core oligosaccharide lipid A (G. metallireducens, variant 1) [extracellular space]

21. Undecaprenyl phosphate transport (cytoplasm to periplasm) (UDCPPtppi)
   Undecaprenyl phosphate [periplasm] → Undecaprenyl phosphate [cytosol]

22. LPS heptose kinase I (LPS core synthesis) (HEPK1)
   ATP + Heptosyl-heptosyl-kdo2-lipidA → ADP + H+ + Phospho-heptosyl-heptosyl-kdo2-lipidA  (cytosol)

23. Heptosyltransferase III (LPS core synthesis) (HEPT3)
   ADP-L-glycero-D-manno-heptose + Phospho-heptosyl-heptosyl-kdo2-lipidA → ADP + H+ + Heptosyl-phospho-heptosyl-heptosyl-kdo2-lipidA  (cytosol)

24. LPS heptose kinase II (LPS core synthesis) (HEPK2)
   ATP + Heptosyl-phospho-heptosyl-heptosyl-kdo2-lipidA → ADP + H+ + Phospho-heptosyl-phospho-heptosyl-heptosyl-kdo2-lipidA  (cytosol)

25. 3-deoxy-D-manno-octulosonic acid transferase III (LPS core biosynthesis) (MOAT3C)
   CMP-3-deoxy-D-manno-octulosonate + Phospho-heptosyl-phospho-heptosyl-heptosyl-kdo2-lipidA → CMP + H+ + Kdo-phospho-heptosyl-phospho-heptosyl-heptosyl-kdo2-lipidA  (cytosol)

26. Rhamnosyltransferase I (LPS core biosynthesis) (RHAT1)
   DTDP-L-rhamnose + Kdo-phospho-heptosyl-phospho-heptosyl-heptosyl-kdo2-lipidA → DTDP + H+ + Inner core oligosaccharide lipid A (E coli)  (cytosol)

27. Glucosyltransferase I (LPS core synthesis) (GLCTR1)
   Inner core oligosaccharide lipid A (E coli) + UDPglucose → Glucosyl-inner core oligosaccharide lipid A + H+ + UDP  (cytosol)

28. Galactosyltransferase I (LPS core synthesis) (GALT1)
   Glucosyl-inner core oligosaccharide lipid A + UDPglucose → Galactosyl-glucosyl-inner core oligosaccharide lipid A + H+ + UDP  (cytosol)
   Genes: WP_093913269.1

29. Glucosyltransferase II (LPS core synthesis) (GLCTR2)
   Galactosyl-glucosyl-inner core oligosaccharide lipid A + UDPglucose → Glucosyl-galactosyl-glucosyl-inner core oligosaccharide lipid A + H+ + UDP  (cytosol)

30. Glucosyltransferase III (LPS core synthesis) (GLCTR3)
   Glucosyl-galactosyl-glucosyl-inner core oligosaccharide lipid A + UDPglucose → Glucosyl-glucosyl-galactosyl-glucosyl-inner core oligosaccharide lipid A + H+ + UDP  (cytosol)

31. Heptosyltransferase IV (LPS core synthesis) (HEPT4), EC 2.4.1.56
   ADP-L-glycero-D-manno-heptose + Glucosyl-glucosyl-galactosyl-glucosyl-inner core oligosaccharide lipid A → ADP + Core oligosaccharide lipid A + H+  (cytosol)

32. Core oligosaccharide lipid A transport via ABC system (periplasm) (COLIPAabcpp)
   ATP [cytosol] + Core oligosaccharide lipid A [cytosol] + H2O [cytosol] → ADP [cytosol] + H+ [cytosol] + Phosphate [cytosol] + Core oligosaccharide lipid A [periplasm]
   Genes: WP_093913515.1

33. Lipid A core kinase (periplasm) (COLIPAKpp)
   Core oligosaccharide lipid A + Undecaprenyl diphosphate → Core oligosaccharide lipid A diphosphate + Undecaprenyl phosphate  (periplasm)

34. Core oligosaccharide lipid A diphosphate transport via ABC system (periplasm to extracellular) (COLIPAPabctex)
   ATP [cytosol] + H2O [cytosol] + Core oligosaccharide lipid A diphosphate [periplasm] → ADP [cytosol] + H+ [cytosol] + Phosphate [cytosol] + Core oligosaccharide lipid A diphosphate [extracellular space]

35. O16 anitgen (x4) ligase (periplasm) (O16A4Lpp)
   Core oligosaccharide lipid A + (O16 antigen)x4 undecaprenyl diphosphate → H+ + (O16 antigen)x4 core oligosaccharide lipid A + Undecaprenyl diphosphate  (periplasm)

36. O16 antigen (x4) core oligosaccharide lipid A transport (periplasm to extracellular) (O16A4COLIPAtex)
   (O16 antigen)x4 core oligosaccharide lipid A [periplasm] → (O16 antigen)x4 core oligosaccharide lipid A [extracellular space]

37. Lipid A transport via ABC system (periplasm) (LIPAabcpp)
   ATP [cytosol] + H2O [cytosol] + KDO(2)-lipid (A) [cytosol] → ADP [cytosol] + H+ [cytosol] + Phosphate [cytosol] + KDO(2)-lipid (A) [periplasm]
   Genes: WP_093913515.1 or WP_093913791.1

38. Phosphoethanolamine transferase (c-C16:1) (PETNT161pp)
   KDO(2)-lipid (A) + Phosphatidylethanolamine (dihexadec-9enoyl, n-C16:1) → 1,2-Diacyl-sn-glycerol (dihexadec-9-enoyl, n-C16:1) + Phosphoethanolamine KDO(2)-lipid (A)  (periplasm)
   Genes: WP_093913265.1

39. Phosphoethanolamine lipid A transport via vector (periplasm to extracellular) (ENLIPAtex)
   Phosphoethanolamine KDO(2)-lipid (A) [periplasm] → Phosphoethanolamine KDO(2)-lipid (A) [extracellular space]

40. Phosphoethanolamine transferase (c-C16:1) (PETNT181pp)
   KDO(2)-lipid (A) + Phosphatidylethanolamine (dioctadec-11-enoyl, n-C18:1) → 1,2-Diacyl-sn-glycerol (dioctadec-11-enoyl, n-C18:1) + Phosphoethanolamine KDO(2)-lipid (A)  (periplasm)
   Genes: WP_093913265.1

41. Endotoxin Synthesis (palmitoleoyl ACP) (EDTXS3)
   Cis-hexadec-9-enoyl-[acyl-carrier protein] (n-C16:1) + KDO(2)-lipid IV(A) → Acyl carrier protein + KDO(2)-lipid IV(A) with palmitoleoyl  (cytosol)

42. Endotoxin Synthesis (myristoyl transferase) (EDTXS4)
   KDO(2)-lipid IV(A) with palmitoleoyl + Myristoyl-ACP (n-C14:0ACP) → Acyl carrier protein + Cold adapted KDO(2)-lipid (A)  (cytosol)

43. Lipid (cold) A transport via ABC system (periplasm) (LIPACabcpp)
   ATP [cytosol] + H2O [cytosol] + Cold adapted KDO(2)-lipid (A) [cytosol] → ADP [cytosol] + H+ [cytosol] + Phosphate [cytosol] + Cold adapted KDO(2)-lipid (A) [periplasm]
   Genes: WP_093913515.1

44. Cold lipid A transport via vector (periplasm to extracellular) (CLIPAtex)
   Cold adapted KDO(2)-lipid (A) [periplasm] → Cold adapted KDO(2)-lipid (A) [extracellular space]

45. Rhamanosyl-N-acetylglucosamyl-undecaprenyl diphosphate O-acetyltransferase (LPS O16 antigen biosynthesis) (O16AT)
   Acetyl-CoA + Rhamanosyl-N-acetylglucosamyl-undecaprenyl diphosphate → O-acetyl-rhamanosyl-N-acetylglucosamyl-undecaprenyl diphosphate + CoA  (cytosol)

46. Glucosyltransferase I (LPS O16 antigen biosynthesis) (O16GLCT1)
   O-acetyl-rhamanosyl-N-acetylglucosamyl-undecaprenyl diphosphate + UDPglucose → Glucosyl-O-acetyl-rhamanosyl-N-acetylglucosamyl-undecaprenyl diphosphate + H+ + UDP  (cytosol)

47. Galactofuranosyltransferase (LPS O16 antigen biosynthesis) (O16GALFT)
   Glucosyl-O-acetyl-rhamanosyl-N-acetylglucosamyl-undecaprenyl diphosphate + UDP-D-galacto-1,4-furanose → Galactofuranosyl-glucosyl-O-acetyl-rhamanosyl-N-acetylglucosamyl-undecaprenyl diphosphate + H+ + UDP  (cytosol)
   Genes: WP_093913275.1

48. Glucosyltransferase II (LPS O16 antigen biosynthesis) (O16GLCT2)
   Galactofuranosyl-glucosyl-O-acetyl-rhamanosyl-N-acetylglucosamyl-undecaprenyl diphosphate + UDPglucose → H+ + O16 antigen undecaprenyl diphosphate + UDP  (cytosol)

49. O16 antigen (flippase, cytoplasm to periplasm) (O16AUNDtpp)
   O16 antigen undecaprenyl diphosphate [cytosol] → O16 antigen undecaprenyl diphosphate [periplasm]

50. O16 antigen polymerase (periplasm) (O16AP1pp)
   2 O16 antigen undecaprenyl diphosphate → H+ + (O16 antigen)x2 undecaprenyl diphosphate + Undecaprenyl diphosphate  (periplasm)

51. O16 antigen polymerase (periplasm) (O16AP2pp)
   (O16 antigen)x2 undecaprenyl diphosphate + O16 antigen undecaprenyl diphosphate → H+ + (O16 antigen)x3 undecaprenyl diphosphate + Undecaprenyl diphosphate  (periplasm)

52. O16 antigen polymerase (periplasm) (O16AP3pp)
   (O16 antigen)x3 undecaprenyl diphosphate + O16 antigen undecaprenyl diphosphate → H+ + (O16 antigen)x4 undecaprenyl diphosphate + Undecaprenyl diphosphate  (periplasm)

53. Sedoheptulose 7-phosphate isomerase (S7PI), EC 5.3.1.28
   Sedoheptulose 7-phosphate → D-Glycero-D-manno-heptose 7-phosphate  (cytosol)
   Genes: WP_093912395.1 or WP_093913887.1

54. D-glycero-D-manno-heptose 7-phosphate kinase (GMHEPK)
   ATP + D-Glycero-D-manno-heptose 7-phosphate → ADP + D-Glycero-D-manno-heptose 1,7-bisphosphate + H+  (cytosol)
   Genes: WP_093912394.1

55. D-glycero-D-manno-heptose 1,7-bisphosphate phosphatase (GMHEPPA)
   D-Glycero-D-manno-heptose 1,7-bisphosphate + H2O → D-Glycero-D-manno-heptose 1-phosphate + Phosphate  (cytosol)
   Genes: WP_093912392.1

56. D-glycero-D-manno-hepose 1-phosphate adenyltransferase (GMHEPAT), EC 2.7.7.70
   ATP + D-Glycero-D-manno-heptose 1-phosphate + H+ → ADP-D-glycero-D-manno-heptose + Diphosphate  (cytosol)
   Genes: WP_093912394.1

57. ADP-D-glycero-D-manno-heptose epimerase (AGMHE), EC 5.1.3.20
   ADP-D-glycero-D-manno-heptose → ADP-L-glycero-D-manno-heptose  (cytosol)
   Genes: WP_093912393.1

58. UDP-glucuronate C-4'' decarboxylase (UDPGDC), EC 1.1.1.305
   NAD+ + UDP-D-glucuronate → CO2 + NADH + UDP-4-keto-pyranose  (cytosol)

59. UDP-4''-ketopentose:UDP-4-amino-4-deoxy-L-arabinose aminotransferase (UDPKAAT), EC 2.6.1.87
   L-Glutamate + UDP-4-keto-pyranose ⇌ 2-Oxoglutarate + Uridine 5''-diphospho-{beta}-4-deoxy-4-amino-L-arabinose  (cytosol)

60. Transport (cytoplasm to periplasm) (ULA4Ntppi)
   Undecaprenyl phosphate-4-amino-4-deoxy-L-arabinose [cytosol] → Undecaprenyl phosphate-4-amino-4-deoxy-L-arabinose [periplasm]